Reactions with no subsystem in an organism or community that the file does not name
Subsystem of lane122s000604_bin.2.o (franciscozorrilla/soil_auxo), a genome-scale metabolic model of an organism or community that the file does not name. It holds 3 reactions and 3 genes.

1. Cysteine lyase (nadph)
   L-Cysteine + H+ + NADPH -> L-Alanine + Hydrogen sulfide + NADP+  (cytosol)
   Genes: k141_521151_flag_1_multi_2_7221_len_4059_2

2. Biomass reaction
   0.000223 10-Formyltetrahydrofolate + 0.513689 L-Alanine + 0.000223 S-Adenosyl-L-methionine + 0.295792 L-Arginine + 0.241055 L-Asparagine + 0.241055 L-Aspartate + 54.1248 ATP + 0.005205 Calcium + 0.005205 Chloride + 0.000576 CoA + 0.0001 Co2+ + 0.133508 CTP + 0.000709 Copper + 0.09158 L-Cysteine + 0.026166 DATP + 0.027017 DCTP + 0.027017 DGTP + 0.026166 DTTP + 0.000223 FAD + 0.006715 Fe2+ + 0.007808 Iron (Fe3+) + 0.26316 L-Glutamine + 0.26316 L-Glutamate + 0.612638 Glycine + 0.215096 GTP + 48.6015 H2O + 0.094738 L-Histidine + 0.290529 L-Isoleucine + 0.195193 Potassium + 0.450531 L-Leucine + 0.343161 L-Lysine + 0.153686 L-Methionine + 0.008675 Magnesium + 0.000223 5,10-Methylenetetrahydrofolate + 0.000691 Manganese + 0.0001 Menaquinol 8 + 0.001831 NAD+ + 0.000447 NADP+ + 0.185265 L-Phenylalanine + 0.221055 L-Proline + 0.000223 Pyridoxal 5'-phosphate + 0.000223 Riboflavin C17H20N4O6 + 0.215792 L-Serine + 0.004338 Sulfate + 0.000223 5,6,7,8-Tetrahydrofolate + 0.000223 Thiamine diphosphate + 0.253687 L-Threonine + 0.056843 L-Tryptophan + 0.137896 L-Tyrosine + 0.1 Undecaprenyl-diphospho-N-acetylmuramoyl-(N-acetylglucosamine)-L-ala-D-glu-meso-2,6-diaminopimeloyl-D-ala-D-ala + 0.144104 UTP + 0.423162 L-Valine + 0.000341 Zinc -> 53.95 ADP + 53.95 H+ + 53.9457 Phosphate + 0.773903 Diphosphate  (cytosol)

3. Glutaredoxin reductase, EC 1.8.4.2
   Glutaredoxin (oxidized) + 2 Reduced glutathione -> Glutaredoxin (reduced) + Oxidized glutathione  (cytosol)
   Genes: k141_17395_flag_1_multi_3_0000_len_8071_7 or k141_185326_flag_1_multi_1_9987_len_9484_9

Genes: k141_521151_flag_1_multi_2_7221_len_4059_2, k141_17395_flag_1_multi_3_0000_len_8071_7, k141_185326_flag_1_multi_1_9987_len_9484_9